One subsystem of EMBL GEMs Clostridium ihumii AP5, a genome-scale metabolic model of Clostridium ihumii AP5: 10 reactions and 20 genes.
The model file names no subsystems; reactions are grouped by the subsystem or pathway that their identifiers have in BiGG, VMH, KEGG or MetaCyc, so a group may be only a fragment of its pathway.

1. Acetate kinase, EC 2.7.2.15
   Acetate + ATP <=> Acetyl phosphate + ADP  (cytosol)
   Genes: WP_040330701.1

2. Phosphotransacetylase, EC 2.3.1.8
   Acetyl-CoA + Phosphate <=> Acetyl phosphate + CoA  (cytosol)
   Genes: WP_040327613.1 or WP_040330702.1

3. Lactate racemase, EC 5.1.2.1
   L-Lactate <=> D-Lactate  (cytosol)

4. Sodium transport out via ABC system, EC 3.6.3.15, 3.6.3.7
   ATP [cytosol] + H2O [cytosol] + Sodium [cytosol] => ADP [cytosol] + H+ [cytosol] + Phosphate [cytosol] + Sodium [extracellular space]
   Genes: WP_034439740.1 and WP_051540008.1

5. Oxaloacetate decarboxylase, EC 4.1.1.3
   H+ + Oxaloacetate => CO2 + Pyruvate  (cytosol)
   Genes: WP_040330916.1

6. Pyruvate formate lyase, EC 2.3.1.54
   CoA + Pyruvate => Acetyl-CoA + Formate  (cytosol)
   Genes: WP_040327856.1 or (WP_040327801.1 and WP_040330097.1) or (WP_040327856.1 and WP_040330822.1) or (WP_040329049.1 and WP_040329050.1) or (WP_040330098.1 and WP_040330118.1)

7. Acetaldehyde dehydrogenase (acetylating), EC 1.2.1.10
   Acetaldehyde + CoA + NAD+ <=> Acetyl-CoA + H+ + NADH  (cytosol)
   Genes: WP_040329037.1 or WP_040329598.1 or (WP_040327850.1 and WP_040329221.1)

8. Acetaldehyde dehydrogenase
   Acetyl-CoA + 2 H+ + 2 NADH => CoA + Ethanol + 2 NAD+  (cytosol)
   Genes: WP_040329598.1

9. Alcohol dehydrogenase (ethanol), EC 1.1.1.71
   Ethanol + NAD+ <=> Acetaldehyde + H+ + NADH  (cytosol)
   Genes: WP_040329598.1 or WP_040329608.1

10. Alcohol dehydrogenase  reverse rxn  acetaldehyde   ethanol, EC 1.1.1.71
   Acetaldehyde + H+ + NADH => Ethanol + NAD+  (cytosol)
   Genes: WP_040327446.1 or WP_040329598.1

Genes: WP_040329037.1, WP_040329598.1, WP_040327850.1, WP_040329221.1, WP_040330701.1, WP_040327446.1, WP_040329608.1, WP_034439740.1, WP_051540008.1, WP_040330916.1, WP_040327856.1, WP_040327801.1, WP_040330097.1, WP_040330822.1, WP_040329049.1, WP_040329050.1, WP_040330098.1, WP_040330118.1, WP_040327613.1, WP_040330702.1

Subsystem: Pyruvate metabolism